filtered-Reactions.tbl (DriesClose/Validation-PaRMMoSaHN), a genome-scale metabolic model of an organism or community that the file does not name: subsystems with one or two reactions (part 3 of 4)

1. ATP:D-Gluconate 6-phosphotransferase, EC 2.7.1.12
   ATP + GLCN => H+ + ADP + 6-Phospho-D-gluconate  (cytosol)
   Genes: KDHFCO_12840
Subsystem: D-gluconate degradation

1. ATP:D-Gluconate 6-phosphotransferase, EC 2.7.1.12
   ATP + GLCN => H+ + ADP + 6-Phospho-D-gluconate  (cytosol)
   Genes: KDHFCO_12840
Subsystem: sorbitol biosynthesis II

1. Phosphoenolpyruvate:D-erythrose-4-phosphate C-(1-carboxyvinyl)transferase (phosphate hydrolysing, 2-carboxy-2-oxoethyl-forming), EC 2.5.1.54, 4.1.2.15
   H2O + Phosphoenolpyruvate + D-Erythrose4-phosphate => Phosphate + DAHP  (cytosol)
   Genes: KDHFCO_00660 or KDHFCO_06400
2. 2-Dehydro-3-deoxy-D-arabino-heptonate 7-phosphate phosphate-lyase (cyclyzing), EC 4.2.3.4, 4.6.1.3
   DAHP => Phosphate + 5-Dehydroquinate  (cytosol)
   Genes: KDHFCO_10030
Subsystem: 3-dehydroquinate biosynthesis I

1. ATP:L-xylulose 5-phosphotransferase, EC 2.7.1.53
   ATP + L-Lyxulose => H+ + ADP + L-Xylulose 5-phosphate  (cytosol)
   Genes: KDHFCO_12840
2. ATP:3-dehydro-L-gulonate 6-phosphotransferase, EC 2.7.1.53
   ATP + 3-Dehydro-L-gulonate => H+ + ADP + 3-keto-L-gulonate-6-phosphate  (cytosol)
   Genes: KDHFCO_12840
Subsystem: L-lyxose degradation

1. L-2-Aminoadipate:2-oxoglutarate aminotransferase, EC 2.6.1.39
   2-Oxoglutarate + L-2-Aminoadipate <=> L-Glutamate + 2-Oxoadipate  (cytosol)
   Genes: KDHFCO_00365 or KDHFCO_10455
Subsystem: L-lysine degradation XI (mammalian)

1. L-2-Aminoadipate:2-oxoglutarate aminotransferase, EC 2.6.1.39
   2-Oxoglutarate + L-2-Aminoadipate <=> L-Glutamate + 2-Oxoadipate  (cytosol)
   Genes: KDHFCO_00365 or KDHFCO_10455
Subsystem: L-lysine degradation II (L-pipecolate pathway)

1. S-Adenosyl-L-methionine:caffeoyl-CoA 3-O-methyltransferase, EC 2.1.1.104
   S-Adenosyl-L-methionine + Caffeoyl-CoA <=> H+ + S-Adenosyl-homocysteine + Feruloyl-CoA  (cytosol)
   Genes: KDHFCO_09870
2. S-adenosyl-L-methionine:caffeoyl-CoA 3-O-methyltransferase, EC 2.1.1.104
   S-Adenosyl-L-methionine + 5-Hydroxyferuloyl-CoA <=> 2 H+ + S-Adenosyl-homocysteine + Sinapoyl-CoA  (cytosol)
   Genes: KDHFCO_09870
Subsystem: capsaicin biosynthesis

1. S-Adenosyl-L-methionine:caffeoyl-CoA 3-O-methyltransferase, EC 2.1.1.104
   S-Adenosyl-L-methionine + Caffeoyl-CoA <=> H+ + S-Adenosyl-homocysteine + Feruloyl-CoA  (cytosol)
   Genes: KDHFCO_09870
2. S-adenosyl-L-methionine:caffeoyl-CoA 3-O-methyltransferase, EC 2.1.1.104
   S-Adenosyl-L-methionine + 5-Hydroxyferuloyl-CoA <=> 2 H+ + S-Adenosyl-homocysteine + Sinapoyl-CoA  (cytosol)
   Genes: KDHFCO_09870
Subsystem: scopoletin biosynthesis

1. S-Adenosyl-L-methionine:caffeoyl-CoA 3-O-methyltransferase, EC 2.1.1.104
   S-Adenosyl-L-methionine + Caffeoyl-CoA <=> H+ + S-Adenosyl-homocysteine + Feruloyl-CoA  (cytosol)
   Genes: KDHFCO_09870
2. S-adenosyl-L-methionine:caffeoyl-CoA 3-O-methyltransferase, EC 2.1.1.104
   S-Adenosyl-L-methionine + 5-Hydroxyferuloyl-CoA <=> 2 H+ + S-Adenosyl-homocysteine + Sinapoyl-CoA  (cytosol)
   Genes: KDHFCO_09870
Subsystem: phenylpropanoids methylation (ice plant)

1. acetyl-CoA:acetoacetyl-CoA C-acetyltransferase (thioester-hydrolysing, carboxymethyl-forming), EC 2.3.3.10, 4.1.3.5
   H2O + Acetyl-CoA + Acetoacetyl-CoA => H+ + CoA + HMG-CoA  (cytosol)
   Genes: KDHFCO_04865
Subsystem: ferrichrome A biosynthesis

1. Geranyl-diphosphate:isopentenyl-diphosphate geranyltrans-transferase, EC 2.5.1.10
   Isopentenyldiphosphate + Geranyldiphosphate => PPi + H+ + Farnesyldiphosphate  (cytosol)
   Genes: KDHFCO_08770
2. trans,trans-Farnesyl-diphosphate:isopentenyl-diphosphate farnesyltranstransferase, EC 2.5.1.29
   Isopentenyldiphosphate + Farnesyldiphosphate => PPi + H+ + Geranylgeranyl diphosphate  (cytosol)
   Genes: KDHFCO_08770
Subsystem: methyl phomopsenoate biosynthesis

1. trans,trans-Farnesyl-diphosphate:isopentenyl-diphosphate farnesyltranstransferase, EC 2.5.1.29
   Isopentenyldiphosphate + Farnesyldiphosphate => PPi + H+ + Geranylgeranyl diphosphate  (cytosol)
   Genes: KDHFCO_08770
Subsystem: geranylgeranyl diphosphate biosynthesis

1. trans,trans-Farnesyl-diphosphate:isopentenyl-diphosphate farnesyltranstransferase, EC 2.5.1.29
   Isopentenyldiphosphate + Farnesyldiphosphate => PPi + H+ + Geranylgeranyl diphosphate  (cytosol)
   Genes: KDHFCO_08770
Subsystem: fusicoccin A biosynthesis

1. trans,trans-Farnesyl-diphosphate:isopentenyl-diphosphate farnesyltranstransferase, EC 2.5.1.29
   Isopentenyldiphosphate + Farnesyldiphosphate => PPi + H+ + Geranylgeranyl diphosphate  (cytosol)
   Genes: KDHFCO_08770
Subsystem: plaunotol biosynthesis

1. trans,trans-Farnesyl-diphosphate:isopentenyl-diphosphate farnesyltranstransferase, EC 2.5.1.29
   Isopentenyldiphosphate + Farnesyldiphosphate => PPi + H+ + Geranylgeranyl diphosphate  (cytosol)
   Genes: KDHFCO_08770
Subsystem: paspaline biosynthesis

1. trans,trans-Farnesyl-diphosphate:isopentenyl-diphosphate farnesyltranstransferase, EC 2.5.1.29
   Isopentenyldiphosphate + Farnesyldiphosphate => PPi + H+ + Geranylgeranyl diphosphate  (cytosol)
   Genes: KDHFCO_08770
Subsystem: brassicicene C biosynthesis

1. trans,trans-Farnesyl-diphosphate:isopentenyl-diphosphate farnesyltranstransferase, EC 2.5.1.29
   Isopentenyldiphosphate + Farnesyldiphosphate => PPi + H+ + Geranylgeranyl diphosphate  (cytosol)
   Genes: KDHFCO_08770
Subsystem: ophiobolin F biosynthesis

1. ATP:D-fructose-1-phosphate 6-phosphotransferase, EC 2.7.1.56
   ATP + D-fructose-1-phosphate => H+ + ADP + D-fructose-1,6-bisphosphate  (cytosol)
   Genes: KDHFCO_08145
2. ATP:D-tagatose-6-phosphate 1-phosphotransferase, EC 2.7.1.11
   ATP + D-Tagatose 6-phosphate => H+ + ADP + D-Tagatose 1,6-biphosphate  (cytosol)
   Genes: KDHFCO_05860 or KDHFCO_08145
Subsystem: fructose degradation

1. (R)-Mevalonate:NAD+ oxidoreductase (CoA-acetylating), EC 1.1.1.88
   2 H+ + 2 NADH + HMG-CoA => 2 NAD + CoA + Mevalonic acid  (cytosol)
   Genes: KDHFCO_04875
Subsystem: mevalonate degradation

1. N-Acetyl-D-glucosamine 6-phosphate 2-epimerase, EC 5.1.3.9
   N-Acetyl-D-glucosamine 6-phosphate <=> N-Acetylmannosamine 6-phosphate  (cytosol)
   Genes: KDHFCO_06885
2. N-Acyl-D-glucosamine 6-phosphate 2-epimerase, EC 5.1.3.9
   N-Acyl-D-mannosamine 6-phosphate <=> N-Acyl-D-glucosamine 6-phosphate  (cytosol)
   Genes: KDHFCO_06885
Subsystem: N-acetylneuraminate and N-acetylmannosamine degradation I

1. Thiamin hydrolase, EC 3.5.99.2
   H2O + Thiamin => H+ + Toxopyrimidine + 4-Methyl-5--2-hydroxyethyl-thiazole  (cytosol)
   Genes: KDHFCO_10160
Subsystem: base-degraded thiamine salvage

1. Ferulate:CoA ligase (AMP-forming), EC 6.2.1.34
   ATP + CoA + Ferulate => PPi + H+ + AMP + Feruloyl-CoA  (cytosol)
Subsystem: flavonoid biosynthesis

1. Ferulate:CoA ligase (AMP-forming), EC 6.2.1.34
   ATP + CoA + Ferulate => PPi + H+ + AMP + Feruloyl-CoA  (cytosol)
Subsystem: xanthohumol biosynthesis

1. Ferulate:CoA ligase (AMP-forming), EC 6.2.1.34
   ATP + CoA + Ferulate => PPi + H+ + AMP + Feruloyl-CoA  (cytosol)
Subsystem: chlorogenic acid biosynthesis II

1. Ferulate:CoA ligase (AMP-forming), EC 6.2.1.34
   ATP + CoA + Ferulate => PPi + H+ + AMP + Feruloyl-CoA  (cytosol)
Subsystem: phaselate biosynthesis

1. Ferulate:CoA ligase (AMP-forming), EC 6.2.1.34
   ATP + CoA + Ferulate => PPi + H+ + AMP + Feruloyl-CoA  (cytosol)
Subsystem: ferulate degradation

1. Ferulate:CoA ligase (AMP-forming), EC 6.2.1.34
   ATP + CoA + Ferulate => PPi + H+ + AMP + Feruloyl-CoA  (cytosol)
Subsystem: caffeoylglucarate biosynthesis

1. Ferulate:CoA ligase (AMP-forming), EC 6.2.1.34
   ATP + CoA + Ferulate => PPi + H+ + AMP + Feruloyl-CoA  (cytosol)
Subsystem: 6-gingerol analog biosynthesis (engineered)

1. Ferulate:CoA ligase (AMP-forming), EC 6.2.1.34
   ATP + CoA + Ferulate => PPi + H+ + AMP + Feruloyl-CoA  (cytosol)
Subsystem: umbelliferone biosynthesis

1. Ferulate:CoA ligase (AMP-forming), EC 6.2.1.34
   ATP + CoA + Ferulate => PPi + H+ + AMP + Feruloyl-CoA  (cytosol)
Subsystem: 4-coumarate degradation (anaerobic)

1. Ferulate:CoA ligase (AMP-forming), EC 6.2.1.34
   ATP + CoA + Ferulate => PPi + H+ + AMP + Feruloyl-CoA  (cytosol)
Subsystem: naringenin biosynthesis (engineered)

1. Ferulate:CoA ligase (AMP-forming), EC 6.2.1.34
   ATP + CoA + Ferulate => PPi + H+ + AMP + Feruloyl-CoA  (cytosol)
Subsystem: hydroxycinnamate sugar acid ester biosynthesis

1. Ferulate:CoA ligase (AMP-forming), EC 6.2.1.34
   ATP + CoA + Ferulate => PPi + H+ + AMP + Feruloyl-CoA  (cytosol)
Subsystem: Amaryllidacea alkaloids biosynthesis

1. Ferulate:CoA ligase (AMP-forming), EC 6.2.1.34
   ATP + CoA + Ferulate => PPi + H+ + AMP + Feruloyl-CoA  (cytosol)
Subsystem: flavonoid di-C-glucosylation

1. Ferulate:CoA ligase (AMP-forming), EC 6.2.1.34
   ATP + CoA + Ferulate => PPi + H+ + AMP + Feruloyl-CoA  (cytosol)
Subsystem: 4-coumarate degradation (aerobic)

1. Ferulate:CoA ligase (AMP-forming), EC 6.2.1.34
   ATP + CoA + Ferulate => PPi + H+ + AMP + Feruloyl-CoA  (cytosol)
Subsystem: trans-caffeate degradation (aerobic)

1. 5-Aminopentanoate:2-oxoglutarate aminotransferase, EC 2.6.1.48
   2-Oxoglutarate + 5-Aminopentanoate <=> L-Glutamate + 5-Oxopentanoate  (cytosol)
   Genes: KDHFCO_09125
Subsystem: L-lysine degradation IV

1. 5-Aminopentanoate:2-oxoglutarate aminotransferase, EC 2.6.1.48
   2-Oxoglutarate + 5-Aminopentanoate <=> L-Glutamate + 5-Oxopentanoate  (cytosol)
   Genes: KDHFCO_09125
Subsystem: L-lysine degradation III

1. dTTP:alpha-D-glucose-1-phosphate thymidylyltransferase, EC 2.7.7.24
   Glucose-1-phosphate + TTP <=> PPi + dTDPglucose  (cytosol)
   Genes: KDHFCO_01090
2. dTDPglucose 4,6-hydro-lyase, EC 4.2.1.46
   dTDPglucose => H2O + dTDP-4-oxo-6-deoxy-D-glucose  (cytosol)
   Genes: KDHFCO_01105
Subsystem: dTDP-D-forosamine biosynthesis

1. dTTP:alpha-D-glucose-1-phosphate thymidylyltransferase, EC 2.7.7.24
   Glucose-1-phosphate + TTP <=> PPi + dTDPglucose  (cytosol)
   Genes: KDHFCO_01090
2. dTDPglucose 4,6-hydro-lyase, EC 4.2.1.46
   dTDPglucose => H2O + dTDP-4-oxo-6-deoxy-D-glucose  (cytosol)
   Genes: KDHFCO_01105
Subsystem: dTDP-D-desosamine biosynthesis

1. dTTP:alpha-D-glucose-1-phosphate thymidylyltransferase, EC 2.7.7.24
   Glucose-1-phosphate + TTP <=> PPi + dTDPglucose  (cytosol)
   Genes: KDHFCO_01090
2. dTDPglucose 4,6-hydro-lyase, EC 4.2.1.46
   dTDPglucose => H2O + dTDP-4-oxo-6-deoxy-D-glucose  (cytosol)
   Genes: KDHFCO_01105
Subsystem: dTDP-3-acetamido-alpha-D-fucose biosynthesis

1. dTTP:alpha-D-glucose-1-phosphate thymidylyltransferase, EC 2.7.7.24
   Glucose-1-phosphate + TTP <=> PPi + dTDPglucose  (cytosol)
   Genes: KDHFCO_01090
2. dTDPglucose 4,6-hydro-lyase, EC 4.2.1.46
   dTDPglucose => H2O + dTDP-4-oxo-6-deoxy-D-glucose  (cytosol)
   Genes: KDHFCO_01105
Subsystem: dTDP-D-olivose, dTDP-D-oliose and dTDP-D-mycarose biosynthesis

1. dTTP:alpha-D-glucose-1-phosphate thymidylyltransferase, EC 2.7.7.24
   Glucose-1-phosphate + TTP <=> PPi + dTDPglucose  (cytosol)
   Genes: KDHFCO_01090
2. dTDPglucose 4,6-hydro-lyase, EC 4.2.1.46
   dTDPglucose => H2O + dTDP-4-oxo-6-deoxy-D-glucose  (cytosol)
   Genes: KDHFCO_01105
Subsystem: dTDP-L-olivose biosynthesis

1. dTTP:alpha-D-glucose-1-phosphate thymidylyltransferase, EC 2.7.7.24
   Glucose-1-phosphate + TTP <=> PPi + dTDPglucose  (cytosol)
   Genes: KDHFCO_01090
2. dTDPglucose 4,6-hydro-lyase, EC 4.2.1.46
   dTDPglucose => H2O + dTDP-4-oxo-6-deoxy-D-glucose  (cytosol)
   Genes: KDHFCO_01105
Subsystem: dTDP-L-mycarose biosynthesis

1. dTTP:alpha-D-glucose-1-phosphate thymidylyltransferase, EC 2.7.7.24
   Glucose-1-phosphate + TTP <=> PPi + dTDPglucose  (cytosol)
   Genes: KDHFCO_01090
2. dTDPglucose 4,6-hydro-lyase, EC 4.2.1.46
   dTDPglucose => H2O + dTDP-4-oxo-6-deoxy-D-glucose  (cytosol)
   Genes: KDHFCO_01105
Subsystem: dTDP-L-megosamine biosynthesis

1. dTTP:alpha-D-glucose-1-phosphate thymidylyltransferase, EC 2.7.7.24
   Glucose-1-phosphate + TTP <=> PPi + dTDPglucose  (cytosol)
   Genes: KDHFCO_01090
2. dTDPglucose 4,6-hydro-lyase, EC 4.2.1.46
   dTDPglucose => H2O + dTDP-4-oxo-6-deoxy-D-glucose  (cytosol)
   Genes: KDHFCO_01105
Subsystem: dTDP-D-beta-fucofuranose biosynthesis

1. dTTP:alpha-D-glucose-1-phosphate thymidylyltransferase, EC 2.7.7.24
   Glucose-1-phosphate + TTP <=> PPi + dTDPglucose  (cytosol)
   Genes: KDHFCO_01090
2. dTDPglucose 4,6-hydro-lyase, EC 4.2.1.46
   dTDPglucose => H2O + dTDP-4-oxo-6-deoxy-D-glucose  (cytosol)
   Genes: KDHFCO_01105
Subsystem: dTDP-N-acetylthomosamine biosynthesis

1. dTTP:alpha-D-glucose-1-phosphate thymidylyltransferase, EC 2.7.7.24
   Glucose-1-phosphate + TTP <=> PPi + dTDPglucose  (cytosol)
   Genes: KDHFCO_01090
2. dTDPglucose 4,6-hydro-lyase, EC 4.2.1.46
   dTDPglucose => H2O + dTDP-4-oxo-6-deoxy-D-glucose  (cytosol)
   Genes: KDHFCO_01105
Subsystem: dTDP-N-acetylviosamine biosynthesis

1. dTTP:alpha-D-glucose-1-phosphate thymidylyltransferase, EC 2.7.7.24
   Glucose-1-phosphate + TTP <=> PPi + dTDPglucose  (cytosol)
   Genes: KDHFCO_01090
2. dTDPglucose 4,6-hydro-lyase, EC 4.2.1.46
   dTDPglucose => H2O + dTDP-4-oxo-6-deoxy-D-glucose  (cytosol)
   Genes: KDHFCO_01105
Subsystem: dTDP-3-acetamido-3,6-dideoxy-alpha-D-glucose biosynthesis

1. dTTP:alpha-D-glucose-1-phosphate thymidylyltransferase, EC 2.7.7.24
   Glucose-1-phosphate + TTP <=> PPi + dTDPglucose  (cytosol)
   Genes: KDHFCO_01090
2. dTDPglucose 4,6-hydro-lyase, EC 4.2.1.46
   dTDPglucose => H2O + dTDP-4-oxo-6-deoxy-D-glucose  (cytosol)
   Genes: KDHFCO_01105
Subsystem: dTDP-6-deoxy-alpha-D-allose biosynthesis

1. dTTP:alpha-D-glucose-1-phosphate thymidylyltransferase, EC 2.7.7.24
   Glucose-1-phosphate + TTP <=> PPi + dTDPglucose  (cytosol)
   Genes: KDHFCO_01090
2. dTDPglucose 4,6-hydro-lyase, EC 4.2.1.46
   dTDPglucose => H2O + dTDP-4-oxo-6-deoxy-D-glucose  (cytosol)
   Genes: KDHFCO_01105
Subsystem: dTDP-alpha-D-mycaminose biosynthesis

1. dTTP:alpha-D-glucose-1-phosphate thymidylyltransferase, EC 2.7.7.24
   Glucose-1-phosphate + TTP <=> PPi + dTDPglucose  (cytosol)
   Genes: KDHFCO_01090
2. dTDPglucose 4,6-hydro-lyase, EC 4.2.1.46
   dTDPglucose => H2O + dTDP-4-oxo-6-deoxy-D-glucose  (cytosol)
   Genes: KDHFCO_01105
Subsystem: dTDP-beta-L-4-epi-vancosamine biosynthesis

1. dTTP:alpha-D-glucose-1-phosphate thymidylyltransferase, EC 2.7.7.24
   Glucose-1-phosphate + TTP <=> PPi + dTDPglucose  (cytosol)
   Genes: KDHFCO_01090
2. dTDPglucose 4,6-hydro-lyase, EC 4.2.1.46
   dTDPglucose => H2O + dTDP-4-oxo-6-deoxy-D-glucose  (cytosol)
   Genes: KDHFCO_01105
Subsystem: dTDP-beta-L-digitoxose biosynthesis

1. dTTP:alpha-D-glucose-1-phosphate thymidylyltransferase, EC 2.7.7.24
   Glucose-1-phosphate + TTP <=> PPi + dTDPglucose  (cytosol)
   Genes: KDHFCO_01090
2. dTDPglucose 4,6-hydro-lyase, EC 4.2.1.46
   dTDPglucose => H2O + dTDP-4-oxo-6-deoxy-D-glucose  (cytosol)
   Genes: KDHFCO_01105
Subsystem: dTDP-D-ravidosamine and dTDP-4-acetyl-D-ravidosamine biosynthesis

1. (1S,2R)-1-C-(indol-3-yl)glycerol 3-phosphate D-glyceraldehyde-3-phosphate-lyase, EC 4.2.1.20
   Indoleglycerol phosphate <=> indol + Glyceraldehyde3-phosphate  (cytosol)
   Genes: KDHFCO_05460 and KDHFCO_05465
Subsystem: DIBOA-glucoside biosynthesis

1. (S,S)-Butane-2,3-diol:NAD+ oxidoreductase, EC 1.1.1.76
   NAD + (S,S)-2,3-Butanediol <=> H+ + NADH + ACTN  (cytosol)
   Genes: KDHFCO_01795 or KDHFCO_08510
Subsystem: (S,S)-butanediol degradation

1. (S,S)-Butane-2,3-diol:NAD+ oxidoreductase, EC 1.1.1.76
   NAD + (S,S)-2,3-Butanediol <=> H+ + NADH + ACTN  (cytosol)
   Genes: KDHFCO_01795 or KDHFCO_08510
Subsystem: (S,S)-butanediol biosynthesis

1. Propane-1,3-diol:NAD+ 1-oxidoreductase, EC 1.1.1.1
   H+ + NADH + Propanal <=> NAD + Optal  (cytosol)
   Genes: KDHFCO_12640
2. propane-1,3-diol:NAD+ 1-oxidoreductase, EC 1.1.1.202
   NAD + 1,3-Propanediol <=> H+ + NADH + 3-Hydroxypropanal  (cytosol)
   Genes: KDHFCO_12640
Subsystem: glycerol degradation III

1. Bilirubin:NAD+ oxidoreductase, EC 1.3.1.24
   NAD + Bilirubin <=> H+ + NADH + Biliverdin  (cytosol)
   Genes: KDHFCO_07575
2. Bilirubin:NADP+ oxidoreductase, EC 1.3.1.24
   NADP + Bilirubin <=> H+ + NADPH + Biliverdin  (cytosol)
   Genes: KDHFCO_07575
Subsystem: heme degradation I

1. D-Xylonate hydro-lyase, EC 4.2.1.82
   D-Xylonate => H2O + 2-Dehydro-3-deoxy-D-xylonate  (cytosol)
   Genes: KDHFCO_06695
Subsystem: D-xylose degradation IV

1. D-Xylonate hydro-lyase, EC 4.2.1.82
   D-Xylonate => H2O + 2-Dehydro-3-deoxy-D-xylonate  (cytosol)
   Genes: KDHFCO_06695
Subsystem: D-xylose degradation VI

1. (R)-Pantoate:NADP+ 2-oxidoreductase, EC 1.1.1.169
   NADP + Pantoate <=> H+ + NADPH + 2-Dehydropantoate  (cytosol)
   Genes: KDHFCO_05915
Subsystem: phosphopantothenate biosynthesis III (archaebacteria)

1. L-Arabinonate hydro-lyase, EC 4.2.1.25
   L-Arabinonate => H2O + 2-Dehydro-3-deoxy-L-pentonate  (cytosol)
   Genes: KDHFCO_06695
Subsystem: L-arabinose degradation IV

1. L-Arabinonate hydro-lyase, EC 4.2.1.25
   L-Arabinonate => H2O + 2-Dehydro-3-deoxy-L-pentonate  (cytosol)
   Genes: KDHFCO_06695
Subsystem: L-arabinose degradation V

1. (+)-neomenthol:NADP+ oxidoreductase, EC 1.1.1.208
   NADP + (+)-Neomenthol <=> H+ + NADPH + l-Menthone  (cytosol)
   Genes: KDHFCO_00820
Subsystem: menthol biosynthesis

1. Hg:NADP+ oxidoreductase, EC 1.16.1.1
   H+ + NADPH + Hg2+ => NADP + Hg  (cytosol)
   Genes: KDHFCO_00385 or KDHFCO_08830 or KDHFCO_12095
Subsystem: phenylmercury acetate degradation

1. D-Sorbitol:(acceptor) 1-oxidoreductase, EC 1.1.99.21
   H+ + FAD + Sorbitol => L-Sorbose + FADH2  (cytosol)
   Genes: KDHFCO_01795 or KDHFCO_08510
Subsystem: L-ascorbate biosynthesis III

1. D-Sorbitol:(acceptor) 1-oxidoreductase, EC 1.1.99.21
   H+ + FAD + Sorbitol => L-Sorbose + FADH2  (cytosol)
   Genes: KDHFCO_01795 or KDHFCO_08510
Subsystem: 2-keto-L-gulonate biosynthesis

1. Galactitol:NAD+ 2-oxidoreductase, EC 1.1.1.16
   NAD + Dulcose <=> H+ + NADH + D-Tagatose  (cytosol)
   Genes: KDHFCO_01795 or KDHFCO_08510
Subsystem: D-altritol and galactitol degradation

1. (R,R)-Butane-2,3-diol:NAD+ oxidoreductase, EC 1.1.1.4, 1.1.1.74
   NAD + BDOH <=> H+ + NADH + ACTN  (cytosol)
   Genes: KDHFCO_08515
Subsystem: (R,R)-butanediol degradation

1. (R,R)-Butane-2,3-diol:NAD+ oxidoreductase, EC 1.1.1.4, 1.1.1.74
   NAD + BDOH <=> H+ + NADH + ACTN  (cytosol)
   Genes: KDHFCO_08515
Subsystem: (R,R)-butanediol biosynthesis

1. 2-Furoate:CoA ligase (AMP-forming), EC 6.2.1.31
   ATP + CoA + 2-Furoate => PPi + AMP + 2-Furoyl-CoA  (cytosol)
   Genes: KDHFCO_09475
Subsystem: 5-hydroxymethylfurfural degradation

1. 2-Furoate:CoA ligase (AMP-forming), EC 6.2.1.31
   ATP + CoA + 2-Furoate => PPi + AMP + 2-Furoyl-CoA  (cytosol)
   Genes: KDHFCO_09475
Subsystem: furfural degradation

1. N-[(R)-4'-Phosphopantothenoyl]-L-cysteine carboxy-lyase, EC 4.1.1.36
   H+ + (R)-4'-Phosphopantothenoyl-L-cysteine => CO2 + Phosphopantetheine  (cytosol)
   Genes: KDHFCO_02895
2. ATP:pantetheine-4'-phosphate adenylyltransferase, EC 2.7.7.3
   ATP + Phosphopantetheine <=> PPi + Dephospho-CoA  (cytosol)
   Genes: KDHFCO_12700
Subsystem: coenzyme A biosynthesis III (archaea)

1. 3-Dehydroquinate hydro-lyase, EC 4.2.1.10
   5-Dehydroquinate => H2O + 3-Dehydroshikimate  (cytosol)
   Genes: KDHFCO_04120
Subsystem: gallate biosynthesis

1. 3-Dehydroquinate hydro-lyase, EC 4.2.1.10
   5-Dehydroquinate => H2O + 3-Dehydroshikimate  (cytosol)
   Genes: KDHFCO_04120
Subsystem: quinate degradation I

1. O3-acetyl-L-serine:pyrazole 1-(2-amino-2-carboxyethyl)transferase, EC 2.5.1.51
   O-Acetyl-L-serine + Pyrazole => H+ + Acetate + beta-Pyrazol-1-ylalanine  (cytosol)
   Genes: KDHFCO_02640 or KDHFCO_09210
Subsystem: beta-pyrazole-1-ylalanine biosynthesis

1. L-arginine:pyruvate aminotransferase, EC 2.6.1.84
   Pyruvate + L-Arginine <=> L-Alanine + 2-Oxo-5-guanidinopentanoate  (cytosol)
   Genes: KDHFCO_00365 or KDHFCO_10455
2. 2-oxo-5-Guanidinopentanoate carboxy-lyase, EC 4.1.1.75
   H+ + 2-Oxo-5-guanidinopentanoate => CO2 + 4-Guanidinobutanal  (cytosol)
   Genes: KDHFCO_06690 or KDHFCO_06850 or KDHFCO_12040
Subsystem: L-arginine degradation IX (arginine:pyruvate transaminase pathway)

1. 2-oxo-5-Guanidinopentanoate carboxy-lyase, EC 4.1.1.75
   H+ + 2-Oxo-5-guanidinopentanoate => CO2 + 4-Guanidinobutanal  (cytosol)
   Genes: KDHFCO_06690 or KDHFCO_06850 or KDHFCO_12040
Subsystem: L-arginine degradation VIII (arginine oxidase pathway)

1. 2-oxo-5-Guanidinopentanoate carboxy-lyase, EC 4.1.1.75
   H+ + 2-Oxo-5-guanidinopentanoate => CO2 + 4-Guanidinobutanal  (cytosol)
   Genes: KDHFCO_06690 or KDHFCO_06850 or KDHFCO_12040
Subsystem: L-arginine degradation XII

1. Uroporphyrinogen-III carboxy-lyase, EC 4.1.1.37
   4 H+ + UroporphyrinogenIII => 4 CO2 + CoproporphyrinogenIII  (cytosol)
2. Uroporphyrinogen I carboxy-lyase, EC 4.1.1.37
   4 H+ + UroporphyrinogenI => 4 CO2 + CoproporphyrinogenI  (cytosol)
Subsystem: 3,8-divinyl-chlorophyllide a biosynthesis II (anaerobic)

1. Uroporphyrinogen-III carboxy-lyase, EC 4.1.1.37
   4 H+ + UroporphyrinogenIII => 4 CO2 + CoproporphyrinogenIII  (cytosol)
2. Uroporphyrinogen I carboxy-lyase, EC 4.1.1.37
   4 H+ + UroporphyrinogenI => 4 CO2 + CoproporphyrinogenI  (cytosol)
Subsystem: 3,8-divinyl-chlorophyllide a biosynthesis III (aerobic, light independent)

1. Uroporphyrinogen-III carboxy-lyase, EC 4.1.1.37
   4 H+ + UroporphyrinogenIII => 4 CO2 + CoproporphyrinogenIII  (cytosol)
2. Uroporphyrinogen I carboxy-lyase, EC 4.1.1.37
   4 H+ + UroporphyrinogenI => 4 CO2 + CoproporphyrinogenI  (cytosol)
Subsystem: heme b biosynthesis V (aerobic)

1. Uroporphyrinogen-III carboxy-lyase, EC 4.1.1.37
   4 H+ + UroporphyrinogenIII => 4 CO2 + CoproporphyrinogenIII  (cytosol)
2. Uroporphyrinogen I carboxy-lyase, EC 4.1.1.37
   4 H+ + UroporphyrinogenI => 4 CO2 + CoproporphyrinogenI  (cytosol)
Subsystem: heme b biosynthesis II (oxygen-independent)

1. Uroporphyrinogen-III carboxy-lyase, EC 4.1.1.37
   4 H+ + UroporphyrinogenIII => 4 CO2 + CoproporphyrinogenIII  (cytosol)
2. Uroporphyrinogen I carboxy-lyase, EC 4.1.1.37
   4 H+ + UroporphyrinogenI => 4 CO2 + CoproporphyrinogenI  (cytosol)
Subsystem: 3,8-divinyl-chlorophyllide a biosynthesis I (aerobic, light-dependent)

1. Uroporphyrinogen-III carboxy-lyase, EC 4.1.1.37
   4 H+ + UroporphyrinogenIII => 4 CO2 + CoproporphyrinogenIII  (cytosol)
2. Uroporphyrinogen I carboxy-lyase, EC 4.1.1.37
   4 H+ + UroporphyrinogenI => 4 CO2 + CoproporphyrinogenI  (cytosol)
Subsystem: heme b biosynthesis I (aerobic)

1. 2-methyl-4-amino-5-hydroxymethylpyrimidine-diphosphate:4-methyl-5-(2-phosphoethyl)-thiazole 2-methyl-4-aminopyridine-5-methenyltransferase, EC 2.5.1.3
   4-Methyl-5--2-phosphoethyl-thiazole + 4-Amino-2-methyl-5-diphosphomethylpyrimidine => PPi + Thiamine phosphate  (cytosol)
   Genes: KDHFCO_06350
2. thiamine-phosphate diphosphorylase, EC 2.5.1.3
   H+ + 4-Amino-2-methyl-5-diphosphomethylpyrimidine + 2-(2-Carboxy-4-methylthiazol-5-yl)ethyl phosphate => PPi + CO2 + Thiamine phosphate  (cytosol)
   Genes: KDHFCO_06350
Subsystem: thiamine diphosphate biosynthesis II (Bacillus)

1. 2-methyl-4-amino-5-hydroxymethylpyrimidine-diphosphate:4-methyl-5-(2-phosphoethyl)-thiazole 2-methyl-4-aminopyridine-5-methenyltransferase, EC 2.5.1.3
   4-Methyl-5--2-phosphoethyl-thiazole + 4-Amino-2-methyl-5-diphosphomethylpyrimidine => PPi + Thiamine phosphate  (cytosol)
   Genes: KDHFCO_06350
2. thiamine-phosphate diphosphorylase, EC 2.5.1.3
   H+ + 4-Amino-2-methyl-5-diphosphomethylpyrimidine + 2-(2-Carboxy-4-methylthiazol-5-yl)ethyl phosphate => PPi + CO2 + Thiamine phosphate  (cytosol)
   Genes: KDHFCO_06350
Subsystem: thiamine diphosphate biosynthesis I (E. coli)

1. S-Adenosyl-L-methionine:8-amino-7-oxononanoate aminotransferase, EC 2.6.1.62
   S-Adenosyl-L-methionine + 8-Amino-7-oxononanoate <=> 7-8-Diaminononanoate + S-Adenosyl-4-methylthio-2-oxobutanoate  (cytosol)
   Genes: KDHFCO_09125
Subsystem: biotin biosynthesis from 8-amino-7-oxononanoate I

1. 3,4-Dihydroxyphenylacetaldehyde:NAD+ oxidoreductase, EC 1.2.1.3, 1.1.1.70
   H2O + NAD + Protocatechuatealdehyde <=> 2 H+ + NADH + Homoprotocatechuate  (cytosol)
   Genes: KDHFCO_12640
Subsystem: 4-nitrotoluene degradation I

1. 3,4-Dihydroxyphenylacetaldehyde:NAD+ oxidoreductase, EC 1.2.1.3, 1.1.1.70
   H2O + NAD + Protocatechuatealdehyde <=> 2 H+ + NADH + Homoprotocatechuate  (cytosol)
   Genes: KDHFCO_12640
Subsystem: (-)-dehydrodiconiferyl alcohol degradation

1. 2-Carboxy-2,5-dihydro-5-oxofuran-2-acetate lyase (decyclizing), EC 5.5.1.2
   4-Carboxymuconolactone <=> H+ + 3-Carboxy-cis,cis-muconate  (cytosol)
   Genes: KDHFCO_04125
Subsystem: protocatechuate degradation II (ortho-cleavage pathway)

1. myo-inositol-hexakisphosphate 4-phosphohydrolase, EC 3.1.3.62, 3.1.3.26
   H2O + Phytate => Phosphate + H+ + Inositol 1,2,3,5,6-pentakisphosphate  (cytosol)
   Genes: KDHFCO_01915 or KDHFCO_01920 or KDHFCO_01925 or KDHFCO_02635
2. myo-inositol-hexakisphosphate 4-phosphohydrolase, EC 3.1.3.62, 3.1.3.26
   H2O + Phytate => Phosphate + 6 H+ + (1R,2R,3S,4R,5S,6S)-6-hydroxycyclohexane-1,2,3,4,5-pentayl pentakis(phosphate)  (cytosol)
   Genes: KDHFCO_01915 or KDHFCO_01920 or KDHFCO_01925 or KDHFCO_02635
Subsystem: phytate degradation I

1. 1,8-Diazacyclotetradecane-2,9-dione lactamhydrolase, EC 3.5.2.12
   H2O + 1,8-Diazacyclotetradecane-2,9-dione <=> N-(6-Aminohexanoyl)-6-aminohexanoate  (cytosol)
   Genes: KDHFCO_00945
Subsystem: nylon-6 oligomer degradation

1. ATP:4-amino-5-hydroxymethyl-2-methylpyrimidine 5-phosphotransferase, EC 2.7.1.49
   ATP + Toxopyrimidine => H+ + ADP + 4-Amino-5-phosphomethyl-2-methylpyrimidine  (cytosol)
   Genes: KDHFCO_06345
2. ATP:4-amino-2-methyl-5-phosphomethylpyrimidine phosphotransferase, EC 2.7.4.7
   H+ + ATP + 4-Amino-5-phosphomethyl-2-methylpyrimidine <=> ADP + 4-Amino-2-methyl-5-diphosphomethylpyrimidine  (cytosol)
   Genes: KDHFCO_06345
Subsystem: hydroxymethylpyrimidine salvage

1. ATP:2-amino-4-hydroxy-6-hydroxymethyl-7,8-dihydropteridine 6'-pyrophosphotransferase, EC 2.7.6.3
   ATP + 6-hydroxymethyl dihydropterin => H+ + AMP + 2-Amino-4-hydroxy-6-hydroxymethyl-7-8-dihydropteridinediphosphate  (cytosol)
   Genes: KDHFCO_07010
2. 2-amino-4-hydroxy-6-hydroxymethyldihydropteridine diphosphokinase, EC 2.7.6.3
   ATP + 2-amino-6-[1-hydroxyethyl]-7-methyl-7,8-dihydropterin => 2 H+ + AMP + [1-(2-amino-7-methyl-4-oxo-7,8-dihydro-3H-pteridin-6-yl)]ethyl diphosphate  (cytosol)
   Genes: KDHFCO_07010
Subsystem: 6-hydroxymethyl-dihydropterin diphosphate biosynthesis II (Methanocaldococcus)

1. ATP:2-amino-4-hydroxy-6-hydroxymethyl-7,8-dihydropteridine 6'-pyrophosphotransferase, EC 2.7.6.3
   ATP + 6-hydroxymethyl dihydropterin => H+ + AMP + 2-Amino-4-hydroxy-6-hydroxymethyl-7-8-dihydropteridinediphosphate  (cytosol)
   Genes: KDHFCO_07010
2. 2-amino-4-hydroxy-6-hydroxymethyldihydropteridine diphosphokinase, EC 2.7.6.3
   ATP + 2-amino-6-[1-hydroxyethyl]-7-methyl-7,8-dihydropterin => 2 H+ + AMP + [1-(2-amino-7-methyl-4-oxo-7,8-dihydro-3H-pteridin-6-yl)]ethyl diphosphate  (cytosol)
   Genes: KDHFCO_07010
Subsystem: 6-hydroxymethyl-dihydropterin diphosphate biosynthesis V (Pyrococcus)

1. morphine:NAD+ 6-oxidoreductase, EC 1.1.1.218
   NAD + Morphine <=> H+ + NADH + Morphinone  (cytosol)
   Genes: KDHFCO_01455 or KDHFCO_01865 or KDHFCO_06540 or KDHFCO_10675
2. morphine:NAD(P)+ 6-oxidoreductase, EC 1.1.1.218
   NADP + Morphine <=> H+ + NADPH + Morphinone  (cytosol)
   Genes: KDHFCO_01455 or KDHFCO_01865 or KDHFCO_06540 or KDHFCO_10675
Subsystem: morphine biosynthesis

1. (R)-2-Methylmalate hydro-lyase, EC 4.2.1.35
   D-Citramalate <=> H2O + Citraconate  (cytosol)
   Genes: KDHFCO_06705 and KDHFCO_06715
Subsystem: 2,5-xylenol and 3,5-xylenol degradation

1. L-Rhamnofuranose:NAD+ 1-oxidoreductase, EC 1.1.1.173
   NAD + L-Rhamnofuranose <=> H+ + NADH + L-Rhamno-1,4-lactone  (cytosol)
   Genes: KDHFCO_09250
2. L-fucose:NAD+ 1-oxidoreductase, EC 1.1.1.173
   NAD + L-Fucose <=> H+ + NADH + L-Fucono-1,5-lactone  (cytosol)
   Genes: KDHFCO_09250
Subsystem: L-rhamnose degradation II

1. L-Rhamnofuranose:NAD+ 1-oxidoreductase, EC 1.1.1.173
   NAD + L-Rhamnofuranose <=> H+ + NADH + L-Rhamno-1,4-lactone  (cytosol)
   Genes: KDHFCO_09250
2. L-fucose:NAD+ 1-oxidoreductase, EC 1.1.1.173
   NAD + L-Fucose <=> H+ + NADH + L-Fucono-1,5-lactone  (cytosol)
   Genes: KDHFCO_09250
Subsystem: L-rhamnose degradation III

1. O3-Acetyl-L-serine acetate-lyase (adding 3,4-dihydroxypyridin-1-yl), EC 2.5.1.52
   O-Acetyl-L-serine + 3,4-Dihydroxypyridine <=> 2 H+ + Acetate + 3-(3,4-Dihydroxypyridin-1-yl)-L-alanine  (cytosol)
   Genes: KDHFCO_02640 or KDHFCO_09210
Subsystem: mimosine biosynthesis

1. N2-succinyl-L-ornithine:2-oxoglutarate 5-aminotransferase, EC 2.6.1.81
   2-Oxoglutarate + N2-Succinyl-L-ornithine <=> L-Glutamate + N-Succinyl-L-glutamate 5-semialdehyde  (cytosol)
   Genes: KDHFCO_09125
Subsystem: L-arginine degradation II (AST pathway)

1. S-Adenosyl-L-methionine:zymosterol C-methyltransferase, EC 2.1.1.41
   S-Adenosyl-L-methionine + Zymosterol => H+ + S-Adenosyl-homocysteine + Fecosterol  (cytosol)
   Genes: KDHFCO_11185
2. rxn07312, EC 2.1.1.41
   S-Adenosyl-L-methionine + Cycloartenol => H+ + S-Adenosyl-homocysteine + 24-Methylenecycloartanol  (cytosol)
   Genes: KDHFCO_11185
Subsystem: phytosterol biosynthesis (plants)

1. S-Adenosyl-L-methionine:zymosterol C-methyltransferase, EC 2.1.1.41
   S-Adenosyl-L-methionine + Zymosterol => H+ + S-Adenosyl-homocysteine + Fecosterol  (cytosol)
   Genes: KDHFCO_11185
2. rxn07312, EC 2.1.1.41
   S-Adenosyl-L-methionine + Cycloartenol => H+ + S-Adenosyl-homocysteine + 24-Methylenecycloartanol  (cytosol)
   Genes: KDHFCO_11185
Subsystem: 24-epi-campesterol, fucosterol, and clionasterol biosynthesis (diatoms)

1. S-Adenosyl-L-methionine:zymosterol C-methyltransferase, EC 2.1.1.41
   S-Adenosyl-L-methionine + Zymosterol => H+ + S-Adenosyl-homocysteine + Fecosterol  (cytosol)
   Genes: KDHFCO_11185
2. rxn07312, EC 2.1.1.41
   S-Adenosyl-L-methionine + Cycloartenol => H+ + S-Adenosyl-homocysteine + 24-Methylenecycloartanol  (cytosol)
   Genes: KDHFCO_11185
Subsystem: ergosterol biosynthesis I

1. ATP:4-amino-2-methyl-5-phosphomethylpyrimidine phosphotransferase, EC 2.7.4.7
   H+ + ATP + 4-Amino-5-phosphomethyl-2-methylpyrimidine <=> ADP + 4-Amino-2-methyl-5-diphosphomethylpyrimidine  (cytosol)
   Genes: KDHFCO_06345
Subsystem: 4-amino-2-methyl-5-diphosphomethylpyrimidine biosynthesis

1. rxn03427, EC 3.4.13.19
   H2O + LTD4 <=> Glycine + LTE4  (cytosol)
   Genes: KDHFCO_01375 or KDHFCO_04935
Subsystem: leukotriene biosynthesis

1. rxn03427, EC 3.4.13.19
   H2O + LTD4 <=> Glycine + LTE4  (cytosol)
   Genes: KDHFCO_01375 or KDHFCO_04935
Subsystem: gliotoxin biosynthesis

1. rxn03427, EC 3.4.13.19
   H2O + LTD4 <=> Glycine + LTE4  (cytosol)
   Genes: KDHFCO_01375 or KDHFCO_04935
Subsystem: peptido-conjugates in tissue regeneration biosynthesis

1. rxn03427, EC 3.4.13.19
   H2O + LTD4 <=> Glycine + LTE4  (cytosol)
   Genes: KDHFCO_01375 or KDHFCO_04935
Subsystem: arachidonate metabolites biosynthesis

1. adenosylcobyric acid synthase (glutamine-hydrolysing), EC 6.3.5.10
   4 H2O + 4 ATP + 4 L-Glutamine + Adenosyl cobyrinate diamide => 4 Phosphate + 4 H+ + 4 ADP + 4 L-Glutamate + Adenosylcobyric acid  (cytosol)
   Genes: KDHFCO_07640
Subsystem: adenosylcobinamide-GDP biosynthesis from cobyrinate a,c-diamide

1. 4-(hydroxymethyl)benzenesulfonate:NAD+ oxidoreductase, EC 1.1.1.257
   NAD + 4-Sulfobenzyl alcohol <=> H+ + NADH + 4-Sulfobenzaldehyde  (cytosol)
   Genes: KDHFCO_01795 or KDHFCO_08510
2. 4-formylbenzenesulfonate:NAD+ oxidoreductase, EC 1.2.1.62
   H2O + NAD + 4-Sulfobenzaldehyde <=> 2 H+ + NADH + 4-Sulfobenzoate  (cytosol)
   Genes: KDHFCO_01795 or KDHFCO_08510
Subsystem: 4-toluenesulfonate degradation I

1. 6-Hydroxyhexanoate:NAD oxidoreductase, EC 1.1.1.258
   NAD + 6-Hydroxyhexanoate <=> H+ + NADH + 6-Oxohexanoate  (cytosol)
   Genes: KDHFCO_10325
Subsystem: cyclohexanol degradation

1. formaldehyde:NAD+ oxidoreductase (mycothiol-formylating), EC 1.1.1.306, 1.2.1.66
   NAD + Formaldehyde + Mycothiol <=> H+ + NADH + S-Formylmycothiol  (cytosol)
2. S-(hydroxymethyl)mycothiol:NAD+ oxidoreductase, EC 1.1.1.306, 1.2.1.66
   NAD + (1S,2R,3R,4S,5S,6R)-2,3,4,5,6-pentahydroxycyclohexyl 2-{[N-acetyl-S-(hydroxymethyl)-L-cysteinyl]amino}-2-deoxy-alpha-D-glucopyranoside <=> H+ + NADH + S-Formylmycothiol  (cytosol)
Subsystem: formaldehyde oxidation III (mycothiol-dependent)

1. formaldehyde:NAD+ oxidoreductase (mycothiol-formylating), EC 1.1.1.306, 1.2.1.66
   NAD + Formaldehyde + Mycothiol <=> H+ + NADH + S-Formylmycothiol  (cytosol)
2. S-(hydroxymethyl)mycothiol:NAD+ oxidoreductase, EC 1.1.1.306, 1.2.1.66
   NAD + (1S,2R,3R,4S,5S,6R)-2,3,4,5,6-pentahydroxycyclohexyl 2-{[N-acetyl-S-(hydroxymethyl)-L-cysteinyl]amino}-2-deoxy-alpha-D-glucopyranoside <=> H+ + NADH + S-Formylmycothiol  (cytosol)
Subsystem: formaldehyde oxidation V (bacillithiol-dependent)